reconA (resendislab/Modeling_Heterogeneity_Cancer_Metabolism_MICOM): Squalene and cholesterol synthesis
Organism: Homo sapiens
5 reactions and 6 genes.

1. Hydroxymethylglutaryl CoA reductase (ir) in cytosol
   2 H+ + 2 NADPH(4-) + (3S)-3-hydroxy-3-methylglutaryl-CoA → 2 NADP(3-) + coenzyme A(4-) + (R)-mevalonate  (cytoplasm)
   Genes: HMGCR
   Evidence: PMID 17015489, 18216769, 6833883
   Note: Enterocytes stand next to liver in endogenous cholesterol synthesis. in rats they provide 25% of bodys cholesterol. the crypt epithelial cells synthesize maximum cholesterol when compared to other parts of the GI tract (PMCID: PMC292609). enzyme is located in E.R. but has catalytic site facing the cytosol (D.S. Sheriff (2004) Medical biochemistry, 1st edition Jaypee brothers Medical publishers pvt ltd page 502).

2. mevalonate kinase (atp) cytosol
   ATP(4-) + (R)-mevalonate → ADP(3-) + H+ + (R)-5-phosphonatomevalonate(3-)  (cytoplasm)
   Genes: MVK
   Evidence: PMID 12121718, 17015489, 18216769, 6833883
   Note: Enterocytes stand next to liver in endogenous cholesterol synthesis. in rats they provide 25% of bodys cholesterol. the crypt epithelial cells synthesize maximum cholesterol when compared to other parts of the GI tract (PMCID: PMC292609). Reactions till farnesyl pyrophosphate operates in cytosol, however, further steps including squalene synthase operates in E.R (Harpers illustrated Biochemistry (2009) 28th edition, Lange medical publications, chapter 26, page 224-227). all the cholesterol synthesis enzymes have also been found in peroxisomes (PMID: 12121718), no evidence for enterocyte sub-ce

3. phosphomevalonate kinase, cytosol
   ATP(4-) + (R)-5-phosphonatomevalonate(3-) → ADP(3-) + (R)-5-diphosphomevalonic acid  (cytoplasm)
   Genes: PMVK
   Evidence: PMID 12121718, 17015489, 18216769, 6833883
   Note: Enterocytes stand next to liver in endogenous cholesterol synthesis. in rats they provide 25% of bodys cholesterol. the crypt epithelial cells synthesize maximum cholesterol when compared to other parts of the GI tract (PMCID: PMC292609). Reactions till farnesyl pyrophosphate operates in cytosol, however, further steps including squalene synthase operates in E.R (Harpers illustrated Biochemistry (2009) 28th edition, Lange medical publications, chapter 26, page 224-227). all the cholesterol synthesis enzymes have also been found in peroxisomes (PMID: 12121718), no evidence for enterocyte sub-ce

4. diphosphomevalonate decarboxylase, cytosol
   ATP(4-) + (R)-5-diphosphomevalonic acid → ADP(3-) + phosphate + CO2 + isopentenyl diphosphate(3-)  (cytoplasm)
   Genes: MVD
   Evidence: PMID 12121718, 17015489, 18216769, 6833883
   Note: Enterocytes stand next to liver in endogenous cholesterol synthesis. in rats they provide 25% of bodys cholesterol. the crypt epithelial cells synthesize maximum cholesterol when compared to other parts of the GI tract (PMCID: PMC292609). Reactions till farnesyl pyrophosphate operates in cytosol, however, further steps including squalene synthase operates in E.R (Harpers illustrated Biochemistry (2009) 28th edition, Lange medical publications, chapter 26, page 224-227). all the cholesterol synthesis enzymes have also been found in peroxisomes (PMID: 12121718), no evidence for enterocyte sub-ce

5. isopentenyl-diphosphate D-isomerase, EC 5.3.3.2
   isopentenyl diphosphate(3-) ⇌ prenyl diphosphate(3-)  (cytoplasm)
   Genes: IDI2 or IDI1
   Evidence: PMID 12121718, 17015489, 18216769, 6833883
   Note: Enterocytes stand next to liver in endogenous cholesterol synthesis. in rats they provide 25% of bodys cholesterol. the crypt epithelial cells synthesize maximum cholesterol when compared to other parts of the GI tract (PMCID: PMC292609). Reactions till farnesyl pyrophosphate operates in cytosol, however, further steps including squalene synthase operates in E.R (Harpers illustrated Biochemistry (2009) 28th edition, Lange medical publications, chapter 26, page 224-227). all the cholesterol synthesis enzymes have also been found in peroxisomes (PMID: 12121718), no evidence for enterocyte sub-ce